One subsystem of AGORA2 Bacillus cereus BAG2O 3, a genome-scale metabolic model of Bacillus cereus BAG2O 3, version 2.01: 47 reactions and 76 genes.

- 5-Deoxyadenosine + H2O => 5-deoxyribose + Adenine in the cytosol. 5-deoxyadenosine nuclosidase, no gene assigned.
- N(2)-acetyl-L-ornithine + Carbamoyl phosphate => N-Acetyl-L-citrulline + phosphate in the cytosol. N-acetylornithine carbamoyltransferase (EC 2.1.3.9), encoded by WP_016086759.1 or ICS_RS09805.
- N(2)-acetyl-L-ornithine + 2-Oxoglutarate <=> 2-acetamido-5-oxopentanoate + L-glutamate in the cytosol. acetylornithine transaminase (EC 2.6.1.11), encoded by 1053178.3.1457_7.peg.
- ATP + L-glutamate => ADP + L-Glutamate 5-phosphate in the cytosol. glutamate 5-kinase (EC 2.7.2.11), encoded by 1053178.3.2715.peg.
- L-Glutamate 5-phosphate + H+ + NADPH <=> L-Glutamate 5-semialdehyde + NADP+ + phosphate in the cytosol. Glutamate-5-semialdehyde dehydrogenase, reversible (EC 1.2.1.41), encoded by 1053178.3.2716.peg.
- N(2)-acetyl-L-ornithine + L-glutamate <=> N-acetyl-L-glutamate(2-) + Ornithine in the cytosol. ornithine transacetylase (EC 2.3.1.35), encoded by 1053178.3.3424_17.peg.
- N-acetyl-L-glutamate(2-) + ATP => N-acetyl-L-gamma-glutamyl phosphate(3-) + ADP in the cytosol. acetylglutamate kinase (EC 2.7.2.8), encoded by 1053178.3.1458_19_1.peg.
- 4-Aminobutanoate + L-arginine <=> 4-Guanidinobutanoate + Ornithine in the cytosol. L-Arginine:glycine amidinotransferase, encoded by WP_016086999.1 or ICS_RS11160 or ICS_RS24510.
- 4-Guanidinobutanoate + H2O <=> 4-Aminobutanoate + Urea in the cytosol. 4-Guanidinobutanoate amidinohydrolase, encoded by ICS_RS05265.
- Ornithine => Ammonium + L-proline in the cytosol. ornithine cyclodeaminase (EC 4.3.1.12), encoded by 1053178.3.2553.peg or 1053178.3.4769.peg.
- NADP+ + L-proline <=> 1-Pyrroline-5-carboxylate + 2 H+ + NADPH in the cytosol. L-ProlineNADP+ 5-oxidoreductase (EC 1.5.1.2), encoded by (ICS_RS07235 or ICS_RS13395 or WP_016087390.1 or WP_016086375.1 or ICS_RS26675 or WP_016089629.1) or ICS_RS06230.
- 2-Oxoglutarate + O2 + L-proline => trans-4-hydroxy-L-proline + CO2 + Succinate in the cytosol. L-Proline,2-oxoglutarate:oxygen oxidoreductase (4-hydroxylating) (EC 1.14.11.2), encoded by ICS_RS06680.
- trans-4-hydroxy-L-proline <=> cis-4-Hydroxy-D-proline in the cytosol. trans-4-Hydroxy-L-proline 2-epimerase (EC 5.1.1.8), encoded by ICS_RS14200.
- cis-4-Hydroxy-D-proline + O2 => 1-Pyrroline-4-hydroxy-2-carboxylate + Hydrogen peroxide + H+ in the cytosol. cis-4-Hydroxy-D-proline:oxygen oxidoreductase (deaminating) (EC 1.4.3.3), encoded by ICS_RS14195.
- 1-Pyrroline-4-hydroxy-2-carboxylate + H2O + H+ <=> 2,5-Dioxopentanoate + Ammonium in the cytosol. 1-Pyrroline-4-hydroxy-2-carboxylate aminohydrolase (decyclizing) (EC 3.5.4.22), encoded by ICS_RS14210 or ICS_RS07385.
- trans-4-hydroxy-L-proline + FAD <=> L-1-Pyrroline-3-hydroxy-5-carboxylate + FADH2 + H+ in the cytosol. Proline dehydrogenase (trans-4-Hydroxy-L-proline) (EC 1.5.99.8), encoded by ICS_RS26255 or ICS_RS02590.
- NAD+ + L-proline => 1-Pyrroline-5-carboxylate + 2 H+ + NADH in the cytosol. L-ProlineNAD+ 5-Oxidoreductase (EC 1.5.1.2, 1.5.99.8), encoded by WP_016089629.1 or ICS_RS26675 or WP_016086375.1 or WP_016087390.1 or ICS_RS13395 or ICS_RS07235.
- FAD + L-proline => 1-Pyrroline-5-carboxylate + FADH2 + H+ in the cytosol. Proline Dehydrogenase (EC 1.5.-.-, 1.5.99.8), encoded by ICS_RS26255 or ICS_RS02590.
- L-proline <=> D-proline in the cytosol. proline racemase (EC 5.1.1.4), encoded by (WP_016087521.1 or WP_016087522.1 or WP_016089126.1) or ICS_RS14200.
- 2-Oxoglutarate + Ornithine => L-Glutamate 5-semialdehyde + L-glutamate in the cytosol. ornithine transaminase (EC 2.6.1.13), encoded by ICS_RS22140.
- S-Adenosyl-L-methionine + H+ => S-Adenosylmethioninamine + CO2 in the cytosol. Adenosylmethionine Decarboxylase (EC 4.1.1.50), encoded by ICS_RS01765 or ICS_RS04850.
- Allophanate + H2O + 3 H+ => 2 CO2 + 2 Ammonium in the cytosol. allophanate hydrolase (EC 3.5.1.54), encoded by ICS_RS12845 and ICS_RS12840.
- 4-Guanidinobutanamide + H2O => 4-Guanidinobutanoate + Ammonium in the cytosol. amidase (EC 3.5.1.4), encoded by ICS_RS07765.
- H2O + 2-Phenylacetamide => Ammonium + phenylacetate in the cytosol. amidase (EC 3.5.1.4), encoded by ICS_RS07765.
- Acetamide + H2O => Acetate + Ammonium in the cytosol. amidase (EC 3.5.1.4), encoded by ICS_RS07765.
- Acrylamide + H2O => acrylate + Ammonium in the cytosol. amidase (EC 3.5.1.4), encoded by ICS_RS07765.
- L-arginine + H+ => agmatinium(2+) + CO2 in the cytosol. arginine decarboxylase (EC 4.1.1.19), encoded by WP_016086524.1 or ICS_RS08150 or WP_016085320.1.
- agmatinium(2+) + H2O => N-Carbamoylputrescine + Ammonium in the cytosol. Agmantine deiminase (EC 3.5.3.12), encoded by WP_016086919.1.
- agmatinium(2+) + H2O => Putrescine + Urea in the cytosol. agmatinase (EC 3.5.3.11), encoded by ICS_RS01010 or WP_001209831.1.
- Putrescine + Spermidine <=> trimethylenediaminium + Homospermidine in the cytosol. Spermidine:putrescine 4-aminobutyltransferase, encoded by WP_016086278.1 or ICS_RS06580.
- 2 Putrescine <=> Homospermidine + Ammonium in the cytosol. Putrescine:putrescine 4-aminobutyltransferase (ammonia-forming), encoded by WP_016086278.1 or ICS_RS06580.
- creatinine + H2O + H+ <=> N-Methylhydantoin + Ammonium in the cytosol. Creatinine iminohydrolase, encoded by ICS_RS07375.
- 2-Oxoglutarate + erythro-4-hydroxy-L-glutamate(1-) => 4-hydroxy-2-oxoglutarate(2-) + L-glutamate in the cytosol. L-Erythro-4-Hydroxyglutamate:2-Oxoglutarate Aminotransferase (EC 2.6.1.1), encoded by WP_016087456.1 or ICS_RS09285 or ICS_RS18245 or ICS_RS12630 or WP_016088619.1 or ICS_RS20210 or ICS_RS09195 or ICS_RS12985.
- 4-hydroxy-2-oxoglutarate(2-) <=> glyoxylate + Pyruvate in the cytosol. 2-dehydro-3-deoxy-phosphogluconate aldolase (EC 4.1.2.14), encoded by (WP_016085784.1 and unknown gene) or WP_016085784.1.
- gamma-glutamyl-gamma-butyraldehyde + H2O + NADP+ <=> gamma-glutamyl-gamma aminobutyric acid + 2 H+ + NADPH in the cytosol. gamma-glutamyl-gamma aminobutyric acid dehydrogenase (EC 1.2.1.-), encoded by WP_000414854.1 or ICS_RS09030.
- gamma-glutamyl-gamma-butyraldehyde + H2O + NAD+ <=> gamma-glutamyl-gamma aminobutyric acid + 2 H+ + NADH in the cytosol. Gamma-glutamyl-gamma aminobutyric acid dehydrogenase, NAD (EC 1.2.1.-), encoded by ICS_RS09030 or WP_000414854.1.
- ATP + Reduced glutathione + Spermidine => ADP + Glutathionylspermidine + H+ + phosphate in the cytosol. Glutathionylspermidine synthetase (EC 6.3.1.8), encoded by WP_016088579.1.
- S-Adenosyl-L-methionine + [Myeline basic protein] L-arginine <=> S-Adenosyl-L-homocysteine + H+ + [Myeline basic protein] N(omega)-methyl-L-arginine in the cytosol. S-Adenosyl-L-methionine:[myelin-basic-protein]-arginine N-omega methyltransferase, encoded by WP_016086280.1.
- 5-Methylthioadenosine + H2O => 5-Methylthio-D-ribose + Adenine in the cytosol. methylthioadenosine nucleosidase (EC 3.2.2.16), encoded by (WP_033660080.1 or ICS_RS14020 or ICS_RS15575 or ICS_RS06010 or ICS_RS14025) and (ICS_RS15575 or WP_033660149.1 or ICS_RS14020 or ICS_RS14025 or ICS_RS06010).
- 5-Methylthio-D-ribose + ATP => 5-Methylthio-5-deoxy-D-ribose 1-phosphate + ADP + H+ in the cytosol. 5-methylthioribose kinase (EC 2.7.1.100), encoded by (ICS_RS07770 or ICS_RS25920) or (WP_016086466.1 or WP_016089512.1).
- 5-Methylthio-5-deoxy-D-ribose 1-phosphate <=> 5-Methylthio-5-deoxy-D-ribulose 1-phosphate in the cytosol. 5-Methylthioribose-1-Phosphate Isomerase (EC 5.3.1.23), encoded by ICS_RS25915 or ICS_RS07775.
- 5-Methylthio-5-deoxy-D-ribulose 1-phosphate => 2,3-diketo-5-methylthio-1-phosphopentane + H2O in the cytosol. 5-Methylthio-5-Deoxy-D-Ribulose 1-Phosphate Dehydratase (EC 4.2.1.109), encoded by ICS_RS07745 or WP_016086461.1.
- L-arginine + H+ + NADPH + O2 => H2O + NADP+ + N-(omega)-Hydroxyarginine in the cytosol. Nitric Oxide Synthase (Intermediate Forming) (EC 1.14.13.39), encoded by ICS_RS00640.
- NADPH + 2 N-(omega)-Hydroxyarginine + 2 O2 => 2 L-citrulline + 2 H2O + H+ + NADP+ + 2 Nitric oxide in the cytosol. N-(omega)-Hydroxyarginine,NADPH:oxygen oxidoreductase (nitric-oxide-forming) (EC 1.14.13.165), encoded by ICS_RS00640.
- Acetyl-CoA + Spermidine => N(1)-acetylspermidinium(2+) + CoA + H+ in the cytosol. Spermidine acetyltransferase (EC 2.3.1.57), encoded by WP_016085620.1 or ICS_RS02235.
- Acetyl-CoA + Spermidine => CoA + H+ + N(8)-acetylspermidinium(2+) in the cytosol. Spermidine acetyltransferase (N8) (EC 2.3.1.57, 2.6.1.29), encoded by WP_016085620.1 or ICS_RS02235.
- trans-L-3-Hydroxyproline <=> 1-pyrroline-2-carboxylate + H2O in the cytosol. trans-L-3-Hydroxyproline hydro-lyase, encoded by WP_016088198.1.

Genes: ICS_RS14210, ICS_RS07385, ICS_RS05265, ICS_RS14200, ICS_RS14195, 1053178.3.1458_19_1.peg, WP_016086759.1, ICS_RS09805, 1053178.3.1457_7.peg, ICS_RS01765, ICS_RS04850, WP_016086919.1, ICS_RS01010, WP_001209831.1, ICS_RS12845, ICS_RS12840, ICS_RS07765, WP_016086999.1, ICS_RS11160, ICS_RS24510, WP_016086524.1, ICS_RS08150, WP_016085320.1, ICS_RS07375, WP_016085784.1, WP_016087456.1, ICS_RS09285, ICS_RS18245, ICS_RS12630, WP_016088619.1, ICS_RS20210, ICS_RS09195, ICS_RS12985, 1053178.3.2716.peg, WP_000414854.1, ICS_RS09030, 1053178.3.2715.peg, WP_016088579.1, WP_016086280.1, ICS_RS07745, WP_016086461.1, WP_033660080.1, ICS_RS14020, ICS_RS15575, ICS_RS06010, ICS_RS14025, WP_033660149.1, ICS_RS25915, ICS_RS07775, ICS_RS07770, ICS_RS25920, WP_016086466.1, WP_016089512.1, ICS_RS00640, 1053178.3.2553.peg, 1053178.3.4769.peg, ICS_RS22140, 1053178.3.3424_17.peg, ICS_RS07235, ICS_RS13395, WP_016087390.1, WP_016086375.1, ICS_RS26675, WP_016089629.1, ICS_RS06230, ICS_RS06680, ICS_RS26255, ICS_RS02590, WP_016087521.1, WP_016087522.1, WP_016089126.1, WP_016086278.1, ICS_RS06580, WP_016085620.1, ICS_RS02235, WP_016088198.1

Subsystem: Arginine and proline metabolism